filtered-Reactions.tbl (DriesClose/Validation-PaRMMoSaHN): L-tryptophan degradation VI (via tryptamine)
Organism: an organism or community that the file does not name
18 reactions and 2 genes.

reaction | equation | compartment | EC | gene rule | PMID
Tryptamine:oxygen oxidoreductase(deaminating)(flavin-containing) | H2O + O2 + Tryptamine -> H2O2 + NH3 + Indoleacetaldehyde | cytosol | 1.4.3.4, 1.4.3.9 | BPNJPA_00660 or BPNJPA_10130 | -
Tyramine:oxygen oxidoreductase(deaminating)(flavin-containing) | H2O + O2 + Tyramine -> H2O2 + NH3 + 4-Hydroxyphenylacetaldehyde | cytosol | 1.4.3.4, 1.4.3.9 | BPNJPA_00660 or BPNJPA_10130 | -
Aminoacetone:oxygen oxidoreductase(deaminating)(flavin-containing) | H2O + O2 + Aminoacetone -> H2O2 + NH3 + 2-Oxopropanal | cytosol | 1.4.3.4, 1.4.3.9 | BPNJPA_00660 or BPNJPA_10130 | -
4-[(1R)-2-Amino-1-hydroxyethyl]-1,2-benzenediol:oxygen oxidoreductase(deaminating)(flavin-containing) | H2O + O2 + Arterenol -> H2O2 + NH3 + 3,4-Dihydroxymandelaldehyde | cytosol | 1.4.3.4, 1.4.3.9 | BPNJPA_00660 or BPNJPA_10130 | -
Phenethylamine:oxygen oxidoreductase (deaminating) | H2O + O2 + Phenethylamine -> H2O2 + NH3 + alpha-Tolualdehyde | cytosol | 1.4.3.4, 1.4.3.9 | BPNJPA_00660 or BPNJPA_10130 | -
5-Hydroxytryptamine:oxygen oxidoreductase(deaminating)(flavin-containing) | H2O + O2 + Serotonin -> H2O2 + NH3 + 5-Hydroxyindoleacetaldehyde | cytosol | 1.4.3.4, 1.4.3.9 | BPNJPA_00660 or BPNJPA_10130 | -
4-[(1R)-1-Hydroxy-2-(methylamino)ethyl]-1,2-benzenediol:oxygen oxidoreductase(deaminating)(flavin-containing) | H2O + O2 + L-Adrenaline -> H2O2 + 3,4-Dihydroxymandelaldehyde + Methanamine | cytosol | 1.4.3.4, 1.4.3.9 | BPNJPA_00660 or BPNJPA_10130 | -
N-Acetylputrescine:oxygen oxidoreductase(deaminating)(flavin-containing) | H2O + O2 + N-Acetylputrescine -> H2O2 + NH3 + N4-Acetylaminobutanal | cytosol | 1.4.3.4, 1.4.3.9 | BPNJPA_00660 or BPNJPA_10130 | -
4-(2-Aminoethyl)-1,2-benzenediol:oxygen oxidoreductase(deaminating)(flavin-containing) | H2O + O2 + Dopamine -> H2O2 + NH3 + Protocatechuatealdehyde | cytosol | 1.4.3.4, 1.4.3.9 | BPNJPA_00660 or BPNJPA_10130 | -
N-Methylhistamine:oxygen oxidoreductase (deaminating) (copper-containing) | H2O + O2 + 3-Methylhistamine -> H2O2 + NH3 + Methylimidazoleacetaldehyde | cytosol | 1.4.3.4, 1.4.3.9 | BPNJPA_00660 or BPNJPA_10130 | -
3-Methoxytyramine:oxygen oxidoreductase (deaminating) (copper-containing) | H2O + O2 + 3-Methoxytyramine -> H2O2 + NH3 + 3-Methoxy-4-hydroxyphenylacetaldehyde | cytosol | 1.4.3.4, 1.4.3.9 | BPNJPA_00660 or BPNJPA_10130 | -
L-Normetanephrine:oxygen oxidoreductase (deaminating) (copper-containing) | H2O + O2 + L-Normetanephrine -> H2O2 + NH3 + 3-Methoxy-4-hydroxyphenylglycolaldehyde | cytosol | 1.4.3.4, 1.4.3.9 | BPNJPA_00660 or BPNJPA_10130 | -
L-Metanephrine:oxygen oxidoreductase (deaminating) (flavin-containing) | H2O + O2 + L-Metanephrine -> H2O2 + Methanamine + 3-Methoxy-4-hydroxyphenylglycolaldehyde | cytosol | 1.4.3.4, 1.4.3.9 | BPNJPA_00660 or BPNJPA_10130 | -
3-Hydroxykynurenamine:oxygen oxidoreductase(deaminating)(flavin-containing) | O2 + 3-Hydroxykynurenamine -> H2O2 + NH3 + Quinoline-4,8-diol | cytosol | 1.4.3.4, 1.4.3.9 | BPNJPA_00660 or BPNJPA_10130 | -
5-Hydroxykynurenamine:oxygen oxidoreductase(deaminating)(flavin-containing) | O2 + 5-Hydroxykynurenamine -> H2O2 + NH3 + Quinoline-4,6-diol | cytosol | 1.4.3.4, 1.4.3.9 | BPNJPA_00660 or BPNJPA_10130 | -
didemethylcitalopram:oxygen oxidoreductase(deaminating)(flavin-containing) | H2O + O2 + Didemethylcitalopram -> H2O2 + NH3 + Citalopram aldehyde | cytosol | 1.4.3.4, 1.4.3.9 | BPNJPA_00660 or BPNJPA_10130 | -
Citalopram:oxygen oxidoreductase(deaminating)(flavin-containing) | H2O + O2 + Citalopram -> H2O2 + Citalopram aldehyde + (CH3)2NH | cytosol | 1.4.3.4, 1.4.3.9 | BPNJPA_00660 or BPNJPA_10130 | -
Demethylcitalopram:oxygen oxidoreductase(deaminating)(flavin-containing) | H2O + O2 + Demethylcitalopram -> H2O2 + Methanamine + Citalopram aldehyde | cytosol | 1.4.3.4, 1.4.3.9 | BPNJPA_00660 or BPNJPA_10130 | -